Glycosphingolipid metabolism in Homo sapiens
Subsystem of blankName (saracardoso/Metabolic_Models), a genome-scale metabolic model of Homo sapiens. It holds 21 reactions and 78 genes.

- glucosylceramide pool + H2O → ceramide pool + glucose in the lysosome. MAR00787 (EC 3.2.1.45), encoded by GBA1 or SAPCD1.
- dehydroepiandrosterone sulfate + H2O → dehydroepiandrosterone + H+ + sulfate in the cytosol. MAR00794 (EC 3.1.6.2), encoded by STS. Closed in the default model.
- H2O + SM pool → ceramide pool + H+ + phosphocholine in the lysosome. MAR00797 (EC 3.1.4.12), encoded by SMPD3 or SMPD2 or SMPD4 or SMPD1 or ENPP7. Closed in the default model.
- globoside + H2O → globotriaosylceramide + N-acetylgalactosamine in the lysosome. MAR00808 (EC 3.2.1.52), encoded by HEXB or HEXD or HEXA.
- globotriaosylceramide + H2O → galactose + LacCer pool in the lysosome. MAR00804 (EC 3.2.1.52), encoded by HEXB or HEXD or HEXA.
- GM1 + H2O → galactose + GM2 in the lysosome. MAR00832 (EC 3.2.1.23), encoded by LCT and GLB1L and GLB1 and TMPPE.
- GM2 + GM2A → GM2A-GM2 in the lysosome. MAR00835, encoded by GM2A.
- GM2A-GM2 + H2O → GM2A + GM3 + N-acetylgalactosamine in the lysosome. MAR00836 (EC 3.2.1.52), encoded by HEXB or HEXD or HEXA.
- GM3 + H2O → LacCer pool + N-acetylneuraminate in the lysosome. MAR00826 (EC 3.2.1.18), encoded by NEU2 or NEU3 or NEU4 or NEU1.
- H2O + psychosine → galactose + sphingosine in the lysosome. MAR00914 (EC 3.2.1.46), encoded by GALC. PMID 8281145. Closed in the default model.
- ceramide pool + UDP-galactose → D-galactosyl-N-acylsphingosine + H+ + UDP in the cytosol. MAR00919 (EC 2.4.1.45), encoded by UGT8. PMID 9125199, 423891, 423891, 423891, 9125199, 9125199. Closed in the default model.
- D-galactosyl-N-acylsphingosine + UDP-galactose → digalactosylceramide + H+ + UDP in the cytosol. MAR00924 (EC 2.4.1.-), encoded by GLT8D1 or B4GALT7 or PIGV or PIGB or POMGNT1 or B4GALT1 or UGGT2 or GALNTL5 or GALNT7 or B4GALT2 or A4GNT or B4GALT6 or PIGZ or GLT8D2 or B4GALT4 or GCNT7 or STT3A or UGGT1 or B4GALNT3 or PIGM or OGT or GBGT1 or B3GNT7 or B4GALT5 or B4GALT3 or B3GALT2 or B3GALNT2 or POGLUT1 or STT3B or B4GALNT2 or MGAT5B or B3GNT2 or B3GALT1 or FUT9 or POFUT3 or QTGAL or B3GNT4 or B3GNT5 or B3GNT8 or B3GNT3 or FUT7 or B4GALNT4 or B3GALT5 or B3GLCT or ALG1L1P or FUT4 or POFUT4 or B3GNT6 or GLT6D1 or MGAT4D or B3GNT9 or ALG1L2. PMID 7930586, 7930586, 7930586. Closed in the default model.
- ceramide pool + UDP-galactose → D-galactosyl-N-acylsphingosine + H+ + UDP in the Golgi apparatus. MAR00920 (EC 2.4.1.45), encoded by UGT8. PMID 9125199, 423891, 423891, 423891, 9125199, 9125199. Closed in the default model.
- D-galactosyl-N-acylsphingosine + UDP-galactose → digalactosylceramide + H+ + UDP in the Golgi apparatus. MAR00925 (EC 2.4.1.-), encoded by GLT8D1 or B4GALT7 or PIGV or PIGB or POMGNT1 or B4GALT1 or UGGT2 or GALNTL5 or GALNT7 or B4GALT2 or A4GNT or B4GALT6 or PIGZ or GLT8D2 or B4GALT4 or GCNT7 or STT3A or UGGT1 or B4GALNT3 or PIGM or OGT or GBGT1 or B3GNT7 or B4GALT5 or B4GALT3 or B3GALT2 or B3GALNT2 or POGLUT1 or STT3B or B4GALNT2 or MGAT5B or B3GNT2 or B3GALT1 or FUT9 or POFUT3 or QTGAL or B3GNT4 or B3GNT5 or B3GNT8 or B3GNT3 or FUT7 or B4GALNT4 or B3GALT5 or B3GLCT or ALG1L1P or FUT4 or POFUT4 or B3GNT6 or GLT6D1 or MGAT4D or B3GNT9 or ALG1L2. PMID 7930586, 7930586, 7930586. Closed in the default model.
- ceramide pool + UDP-galactose → D-galactosyl-N-acylsphingosine + H+ + UDP in the endoplasmic reticulum. MAR00921 (EC 2.4.1.45), encoded by UGT8. PMID 9125199, 423891, 423891, 423891, 9125199, 9125199. Closed in the default model.
- glucosylceramide pool + UDP-galactose → H+ + LacCer pool + UDP in the cytosol. MAR00926 (EC 2.4.1.-), encoded by GLT8D1 or B4GALT7 or PIGV or PIGB or POMGNT1 or B4GALT1 or UGGT2 or GALNTL5 or GALNT7 or B4GALT2 or A4GNT or B4GALT6 or PIGZ or GLT8D2 or B4GALT4 or GCNT7 or STT3A or UGGT1 or B4GALNT3 or PIGM or OGT or GBGT1 or B3GNT7 or B4GALT5 or B4GALT3 or B3GALT2 or B3GALNT2 or POGLUT1 or STT3B or B4GALNT2 or MGAT5B or B3GNT2 or B3GALT1 or FUT9 or POFUT3 or QTGAL or B3GNT4 or B3GNT5 or B3GNT8 or B3GNT3 or FUT7 or B4GALNT4 or B3GALT5 or B3GLCT or ALG1L1P or FUT4 or POFUT4 or B3GNT6 or GLT6D1 or MGAT4D or B3GNT9 or ALG1L2. PMID 11172001, 11172001, 11172001. Closed in the default model.
- UDP-galactose + ceramide pool → H+ + UDP + D-galactosyl-N-acylsphingosine in the extracellular. N-Acylsphingosine Galactosyltransferase (EC 2.4.1.47), no gene assigned. PMID 423891, 9125199. Closed in the default model.
- UDP-galactose + ceramide pool → H+ + UDP + D-galactosyl-N-acylsphingosine in the nucleus. N-Acylsphingosine Galactosyltransferase (EC 2.4.1.47), no gene assigned. PMID 423891, 9125199. Closed in the default model.
- H2O + sulfatide → D-galactosyl-N-acylsphingosine + H+ + sulfate in the lysosome. MAR00790 (EC 3.1.6.8), encoded by ARSD or ARSA or ARSL. Closed in the default model.
- D-galactosyl-N-acylsphingosine + PAPS → H+ + PAP + sulfatide in the lysosome. MAR00792 (EC 2.8.2.11), encoded by GAL3ST1. Closed in the default model.
- D-galactosyl-N-acylsphingosine + H2O → ceramide pool + glucose in the lysosome. MAR00793 (EC 3.2.1.46), encoded by GALC. Closed in the default model.

Genes: GBA1, SAPCD1, ARSD, ARSA, ARSL, GAL3ST1, GALC, STS, SMPD3, SMPD2, SMPD4, SMPD1, ENPP7, HEXB, HEXD, HEXA, NEU2, NEU3, NEU4, NEU1, LCT, GLB1L, GLB1, TMPPE, GM2A, UGT8, GLT8D1, B4GALT7, PIGV, PIGB, POMGNT1, B4GALT1, UGGT2, GALNTL5, GALNT7, B4GALT2, A4GNT, B4GALT6, PIGZ, GLT8D2, B4GALT4, GCNT7, STT3A, UGGT1, B4GALNT3, PIGM, OGT, GBGT1, B3GNT7, B4GALT5, B4GALT3, B3GALT2, B3GALNT2, POGLUT1, STT3B, B4GALNT2, MGAT5B, B3GNT2, B3GALT1, FUT9, POFUT3, QTGAL, B3GNT4, B3GNT5, B3GNT8, B3GNT3, FUT7, B4GALNT4, B3GALT5, B3GLCT, ALG1L1P, FUT4, POFUT4, B3GNT6, GLT6D1, MGAT4D, B3GNT9, ALG1L2